One subsystem of 568813.3 (emmamglass/PATHGENN), a genome-scale metabolic model of Streptococcus suis SC84: 14 reactions and 20 genes.
The model file names no subsystems; reactions are grouped by the subsystem or pathway that their identifiers have in BiGG, VMH, KEGG or MetaCyc, so a group may be only a fragment of its pathway.
Gene identifiers with a prefix, such as taa:NMY3_02534, appear to be sequence matches in KEGG and can belong to other species.

1. (S)-1-Pyrroline-5-Carboxylate:Nadp+ Oxidoreductase, EC 1.5.1.12
   2 H2O + NADP + 1-Pyrroline-5-carboxylate <-> NADPH + L-Glutamate + H+  (cytosol)

2. 2-oxoglutarate-glutamate aminotransferase, EC 2.6.1.1
   L-Aspartate + 2-Oxoglutarate <-> Oxaloacetate + L-Glutamate  (cytosol)
   Genes: taa:NMY3_02534

3. Glutamate Dehydrogenase 2, EC 1.4.1.3, 1.4.1.4
   H2O + NADP + L-Glutamate <-> NADPH + NH3 + 2-Oxoglutarate + H+  (cytosol)
   Genes: ssb:SSUBM407_0225 or str:Sterm_0793

4. GOGAT, EC 1.4.1.13
   NADP + 2 L-Glutamate <-> NADPH + 2-Oxoglutarate + L-Glutamine + H+  (cytosol)
   Genes: str:Sterm_0793

5. ALT, EC 2.6.1.2
   2-Oxoglutarate + L-Alanine <-> Pyruvate + L-Glutamate  (cytosol)
   Genes: ssb:SSUBM407_0308

6. Glucosamine--Fructose-6-Phosphate Aminotransferase (Isomerizing), EC 2.6.1.16
   L-Glutamine + D-fructose-6-phosphate <-> L-Glutamate + D-Glucosamine phosphate  (cytosol)
   Genes: pbj:VN24_15070 or ssb:SSUBM407_1314

7. Glutamate-Ammonia Ligase, EC 6.3.1.2
   ATP + NH3 + L-Glutamate -> ADP + Phosphate + L-Glutamine + H+  (cytosol)
   Genes: ssb:SSUBM407_0152

8. AS, EC 6.3.5.4
   H2O + ATP + L-Aspartate + L-Glutamine -> L-Asparagine + PPi + AMP + L-Glutamate + 2 H+  (cytosol)
   Genes: ccro:CMC5_017220 or ssv:SSU98_0918

9. ASNN, EC 3.5.1.1, 3.5.1.38
   H2O + L-Asparagine -> NH3 + L-Aspartate  (cytosol)
   Genes: lec:LGMK_02530 or ssv:SSU98_0334

10. L-Aspartate:ammonia ligase (AMP-forming), EC 6.3.1.1, 6.3.5.4
   ATP + NH3 + L-Aspartate -> PPi + AMP + 2 H+ + L-Asparagine  (cytosol)
   Genes: ssb:SSUBM407_0408

11. L-Asparagine:2-oxo-acid aminotransferase, EC 2.6.1.14
   2-Oxo acid + L-Asparagine <-> 2-Oxosuccinamate + L-Amino acid  (cytosol)
   Genes: ssb:SSUBM407_1252

12. ARGSS, EC 6.3.4.5
   ATP + L-Aspartate + Citrulline -> PPi + AMP + 2 H+ + L-Argininosuccinate  (cytosol)
   Genes: ssb:SSUBM407_1878

13. 2-(Nomega-L-arginino)succinate arginine-lyase (fumarate-forming), EC 4.3.2.1
   L-Argininosuccinate <-> L-Arginine + Fumarate  (cytosol)
   Genes: dav:DESACE_00540 or ssb:SSUBM407_1877

14. GLUN, EC 3.5.1.2, 3.5.1.38, 6.3.5.4
   H2O + L-Glutamine -> NH3 + L-Glutamate  (cytosol)
   Genes: ssu:SSU05_0792 or ssu:SSU05_0791 or ttk:TST_1061 or haxi:HAALTHF_04080n

Genes: taa:NMY3_02534, dav:DESACE_00540, ssb:SSUBM407_1877, ssb:SSUBM407_0225, str:Sterm_0793, ccro:CMC5_017220, ssv:SSU98_0918, ssu:SSU05_0792, ssu:SSU05_0791, ttk:TST_1061, haxi:HAALTHF_04080n, lec:LGMK_02530, ssv:SSU98_0334, ssb:SSUBM407_0308, ssb:SSUBM407_0408, pbj:VN24_15070, ssb:SSUBM407_1314, ssb:SSUBM407_1252, ssb:SSUBM407_1878, ssb:SSUBM407_0152

Subsystem: Alanine, aspartate and glutamate metabolism